two-component alkanesulfonate monooxygenase in an organism or community that the file does not name
Subsystem of output (mishakula-group/BioEMMA_article), a genome-scale metabolic model of an organism or community that the file does not name. It holds 3 reactions and 3 genes.

reaction | equation | compartment | EC | gene rule | PMID
rxn03975_c0: FMNH2:NADP+ oxidoreductase | 2 H+ + NADPH + FMN → NADP + FMNH2 | cytosol | 1.5.1.39 | GJPNBCKF_00466 or GJPNBCKF_03122 | -
rxn05737_c0: FMN-dependent monooxygenase (taurine) | O2 + Taurine + FMNH2 → H2O + H+ + FMN + Sulfite + Aminoacetaldehyde | cytosol | 1.14.14.5 | GJPNBCKF_00468 | -
rxn08467_c0: FMNH2-dependent monooxygenase | O2 + FMNH2 + Isethionate → H2O + H+ + FMN + Sulfite + Glycolaldehyde | cytosol | 1.14.14.5 | GJPNBCKF_00468 | -

Genes: GJPNBCKF_00466, GJPNBCKF_03122, GJPNBCKF_00468